Cardiolipin Biosynthesis CL(18:4(6Z,9Z,12Z,15Z)/16:0/14:0/22:6(4Z,7Z,10Z,13Z,16Z,19Z)) (SMP0659593)

Organism: Rattus norvegicus
Category: Metabolite Pathway / Metabolic
Propagated by homology from S

Summary
Cardiolipin (CL) is an important component of the inner mitochondrial membrane where it constitutes about 20% of the total lipid composition. It is essential for the optimal function of numerous enzymes that are involved in mitochondrial energy metabolism (Wikipedia). Cardiolipin biosynthesis occurs mainly in the mitochondria, but there also exists an alternative synthesis route for CDP-diacylglycerol that takes place in the endoplasmic reticulum. This second route may supplement this pathway. All membrane-localized enzymes are coloured dark green in the image. First, dihydroxyacetone phosphate (or glycerone phosphate) from glycolysis is used by the cytosolic enzyme glycerol-3-phosphate dehydrogenase [NAD(+)] to synthesize sn-glycerol 3-phosphate. Second, the mitochondrial outer membrane enzyme glycerol-3-phosphate acyltransferase esterifies an acyl-group to the sn-1 position of sn-glycerol 3-phosphate to form 1-acyl-sn-glycerol 3-phosphate (lysophosphatidic acid or LPA). Third, the enzyme 1-acyl-sn-glycerol-3-phosphate acyltransferase converts LPA into phosphatidic acid (PA or 1,2-diacyl-sn-glycerol 3-phosphate) by esterifying an acyl-group to the sn-2 position of the glycerol backbone. PA is then transferred to the inner mitochondrial membrane to continue cardiolipin synthesis. Fourth, magnesium-dependent phosphatidate cytidylyltransferase catalyzes the conversion of PA into CDP-diacylglycerol. Fifth, CDP-diacylglycerol--glycerol-3-phosphate 3-phosphatidyltransferase synthesizes phosphatidylglycerophosphate (PGP). Sixth, phosphatidylglycerophosphatase and protein-tyrosine phosphatase dephosphorylates PGP to form phosphatidylglycerol (PG). Last, cardiolipin synthase catalyzes the synthesis of cardiolipin by transferring a phosphatidyl group from a second CDP-diacylglycerol to PG. It requires a divalent metal cation cofactor.

References
PMID 15057822, PMID 22673903, PMID 15489334, PMID 15632090